filtered-Reactions.tbl (DriesClose/Validation-PaRMMoSaHN): L-isoleucine biosynthesis IV
Organism: an organism or community that the file does not name
15 reactions and 10 genes.

reaction | equation | compartment | EC | gene rule | PMID
rxn00806_c0: L-Leucine:2-oxoglutarate aminotransferase | 2-Oxoglutarate + L-Leucine ⇌ L-Glutamate + 4MOP | cytosol | 2.6.1.42 | NOEMGP_12645 | -
rxn00903_c0: L-Valine:2-oxoglutarate aminotransferase | 2-Oxoglutarate + L-Valine ⇌ L-Glutamate + 3-Methyl-2-oxobutanoate | cytosol | 2.6.1.42 | NOEMGP_12645 | -
rxn01575_c0: L-Isoleucine:2-oxoglutarate aminotransferase | 2-Oxoglutarate + L-Isoleucine ⇌ L-Glutamate + 3MOP | cytosol | 2.6.1.42 | NOEMGP_12645 | -
rxn00898_c0: 2,3-Dihydroxy-3-methylbutanoate hydro-lyase | 2,3-Dihydroxy-isovalerate → H2O + 3-Methyl-2-oxobutanoate | cytosol | 4.2.1.9 | NOEMGP_08400 or NOEMGP_12845 | -
rxn15467_c0: (R)-2,3-Dihydroxy-3-methylbutanoate hydro-lyase | (2R)-2,3-dihydroxy-3-methylbutanoate → H2O + 3-Methyl-2-oxobutanoate | cytosol | 4.2.1.9 | NOEMGP_08400 or NOEMGP_12845 | -
rxn00003_c0: pyruvate:pyruvate acetaldehydetransferase (decarboxylating) | 2 Pyruvate + H+ → CO2 + ALCTT | cytosol | 2.2.1.6, 4.1.3.18 | NOEMGP_08395 or NOEMGP_08555 or NOEMGP_13020 or NOEMGP_13055 or NOEMGP_20030 or NOEMGP_21700 | -
rxn02185_c0: 2-Acetolactate pyruvate-lyase (carboxylating) | ALCTT + TPP ⇌ Pyruvate + 2-Hydroxyethyl-ThPP | cytosol | 2.2.1.6, 4.1.3.18 | NOEMGP_08395 or NOEMGP_08555 or NOEMGP_13020 or NOEMGP_13055 or NOEMGP_20030 or NOEMGP_21700 | -
rxn00011_c0: pyruvate:thiamin diphosphate acetaldehydetransferase (decarboxylating) | Pyruvate + H+ + TPP → CO2 + 2-Hydroxyethyl-ThPP | cytosol | 2.2.1.6, 4.1.3.18 | NOEMGP_08395 or NOEMGP_08555 or NOEMGP_13020 or NOEMGP_13055 or NOEMGP_20030 or NOEMGP_21700 | -
rxn03194_c0: (S)-2-Aceto-2-hydroxybutanoate pyruvate-lyase (carboxylating) | 2-Hydroxyethyl-ThPP + 2-Oxobutyrate ⇌ TPP + 2-Aceto-2-hydroxybutanoate | cytosol | 2.2.1.6, 4.1.3.18 | NOEMGP_08395 or NOEMGP_08555 or NOEMGP_13020 or NOEMGP_13055 or NOEMGP_20030 or NOEMGP_21700 | -
rxn15491_c0: (S)-2-Acetolactate pyruvate-lyase (carboxylating) | TPP + (2S)-2-hydroxy-2-methyl-3-oxobutanoate ⇌ Pyruvate + 2-Hydroxyethyl-ThPP | cytosol | 2.2.1.6, 4.1.3.18 | NOEMGP_08395 or NOEMGP_08555 or NOEMGP_13020 or NOEMGP_13055 or NOEMGP_20030 or NOEMGP_21700 | -
rxn08043_c0: pyruvate:2-oxobutanoate acetaldehydetransferase (decarboxylating) | Pyruvate + H+ + 2-Oxobutyrate → CO2 + 2-Aceto-2-hydroxybutanoate | cytosol | 2.2.1.6, 4.1.3.18 | NOEMGP_08395 or NOEMGP_08555 or NOEMGP_13020 or NOEMGP_13055 or NOEMGP_20030 or NOEMGP_21700 | -
rxn08764_c0: ketol-acid reductoisomerase (2-Acetolactate) | H+ + NADPH + 2-Aceto-2-hydroxybutanoate ⇌ NADP + 2,3-Dihydroxy-3-methylvalerate | cytosol | 1.1.1.86, 1.1.1.89 | NOEMGP_05720 | -
rxn03437_c0: (R)-2,3-Dihydroxy-3-methylpentanoate hydro-lyase | 2,3-Dihydroxy-3-methylvalerate → H2O + 3MOP | cytosol | 4.2.1.9 | NOEMGP_08400 or NOEMGP_12845 | -
rxn09889_c0: dihydroxy-acid dehydratase (2,3-dihydroxy-3-methylpentanoate) | 2,3-Dihydroxy-3-methylvalerate → H2O + (R)-2-Oxo-3-methylpentanoate | cytosol | 4.2.1.9 | NOEMGP_08400 or NOEMGP_12845 | -
rxn15021_c0: pyruvate:pyruvate acetaldehydetransferase (decarboxylating) | 2 Pyruvate + H+ → CO2 + (2S)-2-hydroxy-2-methyl-3-oxobutanoate | cytosol | 2.2.1.6, 4.1.3.18 | NOEMGP_08395 or NOEMGP_08555 or NOEMGP_13020 or NOEMGP_13055 or NOEMGP_20030 or NOEMGP_21700 | -